One subsystem of AGORA2 Pseudomonas aeruginosa 18A, a genome-scale metabolic model of Pseudomonas aeruginosa 18A, version 2.01: 7 reactions and 17 genes.
Reactions are grouped by the subsystem they have in other AGORA2 strains.

- beta-carotene + O2 -> 2 All-trans-Retinal in the cytoplasm. Beta-Carotene Dioxygenase (EC 1.13.11.63, 1.14.99.36), encoded by PA18A_RS31120.
- Water + Nicotinamide adenine dinucleotide + All-trans-Retinal -> 2 proton + Nicotinamide adenine dinucleotide - reduced + all-trans-retinoate in the cytoplasm. Retinal Dehydrogenase (EC 1.2.1.36), encoded by WP_003161702.1 or PA18A_RS09825.
- Nicotinamide adenine dinucleotide + All-trans-Retinol <-> proton + Nicotinamide adenine dinucleotide - reduced + All-trans-Retinal in the cytoplasm. Retinol Dehydrogenase (All-Trans) (EC 1.1.1.1, 1.1.1.105), encoded by WP_003161838.1 or WP_003119102.1 or PA18A_RS25040 or PA18A_RS17535 or PA18A_RS27820 or WP_003113628.1 or PA18A_RS28990 or WP_003121899.1 or WP_003163110.1 or PA18A_RS11375 or PA18A_RS14310.
- All-trans-Retinol <-> 11-cis-retinol in the cytoplasm. Retinol Isomerase (11-Cis) (EC 5.2.1.7), encoded by WP_003100513.1.
- Palmitoyl-CoA (n-C16:0CoA) + 11-cis-retinol <-> 11-Cis-Retinyl-Palmitate + Coenzyme A in the cytoplasm. Long-Chain-Alcohol O-Fatty-Acyltransferase (EC 2.3.1.75, 2.3.1.76, 2.3.1.135), encoded by PA18A_RS30555 or WP_003114221.1.
- Acyl coenzyme A + All-trans-Retinol <-> Retinyl Ester + Coenzyme A + proton in the cytoplasm. Acyl-CoA:retinol O-acyltransferase, encoded by WP_003114221.1 or PA18A_RS30555.
- 9-cis-Retinal + Water + Nicotinamide adenine dinucleotide <-> 9-cis-retinoate + 2 proton + Nicotinamide adenine dinucleotide - reduced in the cytoplasm. retinal:NAD+ oxidoreductase, encoded by PA18A_RS09825 or WP_003161702.1.

Genes: PA18A_RS31120, PA18A_RS30555, WP_003114221.1, WP_003161702.1, PA18A_RS09825, WP_003161838.1, WP_003119102.1, PA18A_RS25040, PA18A_RS17535, PA18A_RS27820, WP_003113628.1, PA18A_RS28990, WP_003121899.1, WP_003163110.1, PA18A_RS11375, PA18A_RS14310, WP_003100513.1

Subsystem: Vitamin A metabolism